Alternate Carbon and Nitrogen source, Ectoine Metabolism in Pseudomonas putida KT2440
Subsystem of IJN1463EXP_duplicated (brsynth/damn_library), a genome-scale metabolic model of Pseudomonas putida KT2440. It holds 5 reactions and 6 genes.
The model file names no subsystems; reactions are grouped by the subsystem or pathway that their identifiers have in BiGG, VMH, KEGG or MetaCyc, so a group may be only a fragment of its pathway.

reaction | equation | compartment | EC | gene rule | PMID
ECTOH: Ectoine hydrolase | L Ectoine + H2O → N alpha AcetylL 2 4 diaminobutyrate | cytosol | - | PP_4432 | -
AAC24DABA: N acetyl diamonbutyric acid acylase | N alpha AcetylL 2 4 diaminobutyrate + H2O → L-2,4-Diaminobutanoate + Acetate + H+ | cytosol | - | PP_4423 | -
DABAAT2_for: DABA aminotransferase | L-2,4-Diaminobutanoate + 2-Oxoglutarate + H+ → L-Aspartate 4-semialdehyde + L-Glutamate | cytosol | - | PP_2800 or pvdH or PP_4421 | -
ASPSALy: L aspartate semialdehyde dehydrogenase  NADP | L-Aspartate 4-semialdehyde + H2O + NADP+ → L-Aspartate + 2 H+ + NADPH | cytosol | - | gabD-II | -
DABAAT2_rev: DABA aminotransferase | L-Aspartate 4-semialdehyde + L-Glutamate → L-2,4-Diaminobutanoate + 2-Oxoglutarate + H+ | cytosol | - | - | -